A KEGG organism pathway
Organism: Bacillus thuringiensis MC28 (Prokaryotes > Bacteria > Bacilli > Bacillus)
Projected from a reference pathway through KEGG orthologs, so not all of it need apply to this organism.

## Reaction sequence 1
Step 1: Phosphatidate => CDP-diacylglycerol. CTP + Phosphatidate <=> Diphosphate + CDP-diacylglycerol (R01799, EC 2.7.7.41). Catalysed by phosphatidate cytidylyltransferase: MC28_3045.
Step 2: CDP-diacylglycerol => Phosphatidylserine. CDP-diacylglycerol + L-Serine <=> CMP + Phosphatidylserine (R01800, EC 2.7.8.8). Catalysed by CDP-diacylglycerol---serine O-phosphatidyltransferase: MC28_0205, MC28_0653.
Step 3: Phosphatidylserine => Phosphatidylethanolamine. Phosphatidylserine <=> Phosphatidylethanolamine + CO2 (R02055, EC 4.1.1.65). Catalysed by phosphatidylserine decarboxylase: psd (MC28_3630).

## Further reactions
* 1,2-Diacyl-sn-glycerol => Phosphatidate. ATP + 1,2-Diacyl-sn-glycerol <=> ADP + Phosphatidate (R02240, EC 2.7.1.107). Catalysed by diacylglycerol kinase (ATP): MC28_5037.
* Phosphatidylcholine => Choline phosphate + 1,2-Diacyl-sn-glycerol. Phosphatidylcholine + H2O <=> 1,2-Diacyl-sn-glycerol + Choline phosphate (R01312, EC 3.1.4.3). Catalysed by phospholipase C: MC28_1098, cerA (MC28_5401).
* sn-Glycero-3-phosphocholine => sn-Glycerol 3-phosphate + Choline. sn-Glycero-3-phosphocholine + H2O <=> Choline + sn-Glycerol 3-phosphate (R01030, EC 3.1.4.46). Catalysed by glycerophosphoryl diester phosphodiesterase: MC28_3460, MC28_1868, MC28_4607, MC28_2651, MC28_5316, MC28_G182.
* sn-Glycerol 3-phosphate <=> Glycerone phosphate. sn-Glycerol 3-phosphate + NAD+ <=> Glycerone phosphate + NADH + H+ (R00842, EC 1.1.1.94). Catalysed by glycerol-3-phosphate dehydrogenase (NAD(P)+): gpsA (MC28_0739).
* 1-Acyl-sn-glycerol 3-phosphate => Phosphatidate. Phosphatidate + CoA <=> 1-Acyl-sn-glycerol 3-phosphate + Acyl-CoA (R02241, EC 2.3.1.51). Catalysed by 1-acyl-sn-glycerol-3-phosphate acyltransferase: MC28_1416.
* sn-Glycerol 1-phosphate => Heptaprenylglyceryl phosphate. sn-Glycerol 1-phosphate + all-trans-Heptaprenyl diphosphate <=> Heptaprenylglyceryl phosphate + Diphosphate (R12699, EC 2.5.1.-). Catalysed by heptaprenylglyceryl phosphate synthase: pcrB (MC28_5019).
* Heptaprenylglycerol => Diacetylheptaprenylglycerol. Heptaprenylglycerol + 2 Acetyl-CoA <=> Diacetylheptaprenylglycerol + 2 CoA (R12701, EC 2.3.1.-). Catalysed by heptaprenylglycerol acetyltransferase: yvoF (MC28_4394).
* sn-Glycerol 3-phosphate <=> Glycerone phosphate. sn-Glycerol 3-phosphate + NADP+ <=> Glycerone phosphate + NADPH + H+ (R00844, EC 1.1.1.94). Catalysed by glycerol-3-phosphate dehydrogenase (NAD(P)+): gpsA.
* sn-Glycerol 3-phosphate <=> Glycerone phosphate. sn-Glycerol 3-phosphate + FAD <=> Glycerone phosphate + FADH2 (R00848, EC 1.1.5.3). Catalysed by glycerol-3-phosphate dehydrogenase: MC28_0269.
* sn-Glycerol 3-phosphate => 1-Acyl-sn-glycerol 3-phosphate. Acyl phosphate + sn-Glycerol 3-phosphate <=> 1-Acyl-sn-glycerol 3-phosphate + Orthophosphate (R12241, EC 2.3.1.275). Catalysed by acyl phosphate:glycerol-3-phosphate acyltransferase: plsY (MC28_2753).
* Phosphatidylethanolamine => Ethanolamine phosphate + 1,2-Diacyl-sn-glycerol. Phosphatidylethanolamine + H2O <=> 1,2-Diacyl-sn-glycerol + Ethanolamine phosphate (R02052, EC 3.1.4.3). Catalysed by phospholipase C: MC28_1098, cerA.
* sn-Glycero-3-phosphoethanolamine => Ethanolamine + sn-Glycerol 3-phosphate. sn-Glycero-3-phosphoethanolamine + H2O <=> Ethanolamine + sn-Glycerol 3-phosphate (R01470, EC 3.1.4.46). Catalysed by glycerophosphoryl diester phosphodiesterase: MC28_3460, MC28_1868, MC28_4607, MC28_2651, MC28_5316, MC28_G182.
* CDP-diacylglycerol => Phosphatidylglycerophosphate. CDP-diacylglycerol + sn-Glycerol 3-phosphate <=> CMP + Phosphatidylglycerophosphate (R01801, EC 2.7.8.5). Catalysed by CDP-diacylglycerol---glycerol-3-phosphate 3-phosphatidyltransferase: MC28_2952.
* Phosphatidylglycerol => 1,2-Diacyl-sn-glycerol + 1,2-Diacyl-sn-glycerol. Phosphatidylglycerol + H2O <=> 1,2-Diacyl-sn-glycerol + sn-Glycerol 3-phosphate (R02027, EC 3.1.4.3). Catalysed by phospholipase C: MC28_1098, cerA.
* Phosphatidylglycerol => Cardiolipin. 2 Phosphatidylglycerol <=> Cardiolipin + Glycerol (R07390, EC 2.7.8.-). Catalysed by cardiolipin synthase A/B: MC28_0987, cls2 (MC28_0415), MC28_1264, MC28_4582, cls1 (MC28_5350).

## Other genes on the map
* MC28_4045: Lysophospholipase L2 [K01048; EC 3.1.1.5]

The pathway described above: Glycerophospholipid metabolism - Bacillus thuringiensis MC28
KEGG pathway btm00564
Class: Metabolism > Lipid metabolism

## Modules complete in this genome
* Phosphatidylethanolamine (PE) biosynthesis, PA => PS => PE (M00093)
